Glycolysis / Gluconeogenesis in Lactobacillus sp. HMSC073B09
Subsystem of Lactobacillus sp. HMSC073B09 (Tjmoutinho/Lactobacillus), a genome-scale metabolic model of Lactobacillus sp. HMSC073B09. It holds 23 reactions and 32 genes.
The model file names no subsystems; reactions are grouped by the subsystem or pathway that their identifiers have in BiGG, VMH, KEGG or MetaCyc, so a group may be only a fragment of its pathway.

1. ATP:oxaloacetate carboxy-lyase (transphosphorylating;phosphoenolpyruvate-forming) (rxn00247_c), EC 4.1.1.49
   ATP + Oxaloacetate → ADP + CO2 + Phosphoenolpyruvate  (cytosol)
   Genes: 1739438_._3_._peg_._1245

2. ITP:oxaloacetate carboxy-lyase (adding ITP; phosphoenolpyruvate-forming) (rxn00519_c), EC 4.1.1.32
   Oxaloacetate + ITP ⇌ CO2 + Phosphoenolpyruvate + IDP  (cytosol)
   Genes: 1739438_._3_._peg_._2220

3. ATP:pyruvate 2-O-phosphotransferase (rxn00148_c), EC 2.7.1.40
   ATP + Pyruvate ⇌ ADP + Phosphoenolpyruvate + H+  (cytosol)
   Genes: 1739438_._3_._peg_._256

4. 2-phospho-D-glycerate hydro-lyase (phosphoenolpyruvate-forming) (rxn00459_c), EC 4.2.1.11
   2-Phospho-D-glycerate ⇌ H2O + Phosphoenolpyruvate  (cytosol)
   Genes: 1739438_._3_._peg_._1999

5. Salicin 6-phosphate glucohydrolase (rxn03482_c), EC 3.2.1.86
   H2O + Salicin-6P → beta-D-Glucose 6-phosphate + Saligenin  (cytosol)
   Genes: (1739438_._3_._peg_._116 or 1739438_._3_._peg_._2764 or 1739438_._3_._peg_._374 or 1739438_._3_._peg_._731) or (1739438_._3_._peg_._116 or 1739438_._3_._peg_._2764 or 1739438_._3_._peg_._374 or 1739438_._3_._peg_._731)

6. beta-D-Glucose 6-phosphate ketol-isomerase (rxn02380_c), EC 5.3.1.9
   beta-D-Glucose 6-phosphate ⇌ D-fructose-6-phosphate  (cytosol)
   Genes: 1739438_._3_._peg_._2322

7. ATP:beta-D-glucose 6-phosphotransferase (rxn01169_c), EC 2.7.1.1, 2.7.1.2
   ATP + beta-D-Glucose ⇌ ADP + H+ + beta-D-Glucose 6-phosphate  (cytosol)
   Genes: 1739438_._3_._peg_._2251

8. alpha-D-Glucose 6-phosphate ketol-isomerase (rxn01977_c), EC 5.1.3.15, 5.3.1.9
   D-glucose-6-phosphate ⇌ beta-D-Glucose 6-phosphate  (cytosol)
   Genes: 1739438_._3_._peg_._2322

9. D-Glyceraldehyde-3-phosphate:NAD+ oxidoreductase(phosphorylating) (rxn00781_c), EC 1.2.1.12, 1.2.1.59
   NAD + Phosphate + Glyceraldehyde3-phosphate ⇌ NADH + H+ + 1,3-Bisphospho-D-glycerate  (cytosol)
   Genes: 1739438_._3_._peg_._2002

10. ATP:3-phospho-D-glycerate 1-phosphotransferase (rxn01100_c), EC 2.7.2.3
   ATP + 3-Phosphoglycerate ⇌ ADP + 1,3-Bisphospho-D-glycerate  (cytosol)
   Genes: 1739438_._3_._peg_._2001

11. 3-phospho-D-glycerate 1,2-phosphomutase (rxn01216_c), EC 5.4.2.1, 5.4.2.4
   H+ + 1,3-Bisphospho-D-glycerate ⇌ DPG  (cytosol)
   Genes: 1739438_._3_._peg_._2020

12. GTP:oxaloacetate carboxy-lyase (adding GTP;phosphoenolpyruvate-forming) (rxn00305_c), EC 4.1.1.32
   Oxaloacetate + GTP → CO2 + GDP + Phosphoenolpyruvate  (cytosol)
   Genes: 1739438_._3_._peg_._2220

13. (S)-Lactate:NAD+ oxidoreductase (rxn00499_c), EC 1.1.1.27
   NAD + L-Lactate ⇌ NADH + Pyruvate + H+  (cytosol)
   Genes: (1739438_._3_._peg_._1539 or 1739438_._3_._peg_._2340 or 1739438_._3_._peg_._628 or 1739438_._3_._peg_._806) or (1739438_._3_._peg_._1539 or 1739438_._3_._peg_._2340 or 1739438_._3_._peg_._628 or 1739438_._3_._peg_._806)

14. pyruvate:thiamin diphosphate acetaldehydetransferase (decarboxylating) (rxn00011_c), EC 1.2.4.1, 2.2.1.6, 4.1.1.1
   Pyruvate + TPP + H+ → CO2 + 2-Hydroxyethyl-ThPP  (cytosol)
   Genes: 1739438_._3_._peg_._1782 or (1739438_._3_._peg_._624 and 1739438_._3_._peg_._625)

15. 2-(alpha-Hydroxyethyl)thiamine diphosphate:lipoamide (rxn02342_c), EC 1.2.4.1
   Lipoamide + 2-Hydroxyethyl-ThPP ⇌ TPP + S-Acetyldihydrolipoamide  (cytosol)
   Genes: 1739438_._3_._peg_._624 and 1739438_._3_._peg_._625

16. acetyl-CoA:enzyme N6-(dihydrolipoyl)lysine S-acetyltransferase (rxn01871_c), EC 2.3.1.12
   Acetyl-CoA + Dihydrolipoamide ⇌ CoA + S-Acetyldihydrolipoamide  (cytosol)
   Genes: 1739438_._3_._peg_._626

17. D-glyceraldehyde-3-phosphate aldose-ketose-isomerase (rxn00747_c), EC 5.3.1.1
   Glyceraldehyde3-phosphate ⇌ Glycerone-phosphate  (cytosol)
   Genes: 1739438_._3_._peg_._1330 or 1739438_._3_._peg_._2000

18. D-Glucose-1-phosphate:D-glucose-1-phosphate 6-phosphotransferase (rxn00705_c), EC 2.7.1.41
   2 H+ + 2 Glucose-1-phosphate ⇌ D-Glucose + alpha-D-glucose-1,6-biphosphate  (cytosol)
   Genes: 1739438_._3_._peg_._150 or 1739438_._3_._peg_._157

19. D-glucose 1-epimerase (rxn01171_c), EC 5.1.3.3
   D-Glucose ⇌ beta-D-Glucose  (cytosol)
   Genes: 1739438_._3_._peg_._1585 or 1739438_._3_._peg_._2810

20. Arbutin 6-phosphate glucohydrolase (rxn03481_c), EC 3.2.1.86
   H2O + Arbutin-6P → Quinol + beta-D-Glucose 6-phosphate  (cytosol)
   Genes: (1739438_._3_._peg_._116 or 1739438_._3_._peg_._2764 or 1739438_._3_._peg_._374 or 1739438_._3_._peg_._731) or (1739438_._3_._peg_._116 or 1739438_._3_._peg_._2764 or 1739438_._3_._peg_._374 or 1739438_._3_._peg_._731)

21. 2-Phospho-D-glycerate 2,3-phosphomutase (rxn01106_c), EC 5.4.2.1, 5.4.2.11, 5.4.2.12
   2-Phospho-D-glycerate ⇌ 3-Phosphoglycerate  (cytosol)
   Genes: 1739438_._3_._peg_._2735 or 1739438_._3_._peg_._496

22. Ethanol:NAD+ oxidoreductase (rxn00543_c), EC 1.1.1.1, 1.1.1.71
   NAD + Ethanol ⇌ NADH + H+ + Acetaldehyde  (cytosol)
   Genes: (1739438_._3_._peg_._1046 or 1739438_._3_._peg_._1257) or (1739438_._3_._peg_._1046 or 1739438_._3_._peg_._1257)

23. alpha-D-Glucose 1-phosphate 1,6-phosphomutase (rxn00704_c), EC 5.4.2.2, 5.4.2.5
   Glucose-1-phosphate ⇌ D-glucose-6-phosphate  (cytosol)
   Genes: 1739438_._3_._peg_._1989

Genes: 1739438_._3_._peg_._1245, 1739438_._3_._peg_._624, 1739438_._3_._peg_._625, 1739438_._3_._peg_._2220, 1739438_._3_._peg_._256, 1739438_._3_._peg_._116, 1739438_._3_._peg_._2764, 1739438_._3_._peg_._374, 1739438_._3_._peg_._731, 1739438_._3_._peg_._2002, 1739438_._3_._peg_._2322, 1739438_._3_._peg_._1539, 1739438_._3_._peg_._2340, 1739438_._3_._peg_._628, 1739438_._3_._peg_._806, 1739438_._3_._peg_._1330, 1739438_._3_._peg_._2000, 1739438_._3_._peg_._626, 1739438_._3_._peg_._2251, 1739438_._3_._peg_._150, 1739438_._3_._peg_._157, 1739438_._3_._peg_._2001, 1739438_._3_._peg_._2735, 1739438_._3_._peg_._496, 1739438_._3_._peg_._1046, 1739438_._3_._peg_._1257, 1739438_._3_._peg_._1782, 1739438_._3_._peg_._1999, 1739438_._3_._peg_._2020, 1739438_._3_._peg_._1989, 1739438_._3_._peg_._1585, 1739438_._3_._peg_._2810